Cardiolipin Biosynthesis CL(16:0/18:0/16:1(9Z)/20:5(5Z,8Z,11Z,14Z,17Z)) (SMP0238039, PW239786)

Organism: Homo sapiens
Category: Metabolic

Summary
Cardiolipin (CL) is an important component of the inner mitochondrial membrane where it constitutes about 20% of the total lipid composition. It is essential for the optimal function of numerous enzymes that are involved in mitochondrial energy metabolism (Wikipedia). Cardiolipin biosynthesis occurs mainly in the mitochondria, but there also exists an alternative synthesis route for CDP-diacylglycerol that takes place in the endoplasmic reticulum. This second route may supplement this pathway. All membrane-localized enzymes are coloured dark green in the image. First, dihydroxyacetone phosphate (or glycerone phosphate) from glycolysis is used by the cytosolic enzyme glycerol-3-phosphate dehydrogenase [NAD(+)] to synthesize sn-glycerol 3-phosphate. Second, the mitochondrial outer membrane enzyme glycerol-3-phosphate acyltransferase esterifies an acyl-group to the sn-1 position of sn-glycerol 3-phosphate to form 1-acyl-sn-glycerol 3-phosphate (lysophosphatidic acid or LPA). Third, the enzyme 1-acyl-sn-glycerol-3-phosphate acyltransferase converts LPA into phosphatidic acid (PA or 1,2-diacyl-sn-glycerol 3-phosphate) by esterifying an acyl-group to the sn-2 position of the glycerol backbone. PA is then transferred to the inner mitochondrial membrane to continue cardiolipin synthesis. Fourth, magnesium-dependent phosphatidate cytidylyltransferase catalyzes the conversion of PA into CDP-diacylglycerol. Fifth, CDP-diacylglycerol--glycerol-3-phosphate 3-phosphatidyltransferase synthesizes phosphatidylglycerophosphate (PGP). Sixth, phosphatidylglycerophosphatase and protein-tyrosine phosphatase dephosphorylates PGP to form phosphatidylglycerol (PG). Last, cardiolipin synthase catalyzes the synthesis of cardiolipin by transferring a phosphatidyl group from a second CDP-diacylglycerol to PG. It requires a divalent metal cation cofactor.

Reactions among these elements
1. Dihydroxyacetone phosphate + NADH => Glycerol 3-phosphate + NAD; enzyme: Glycerol-3-phosphate dehydrogenase [NAD(+)], cytoplasmic (GPD1)
2. LysoPA(16:0/0:0) + Stearoyl-CoA => PA(16:0/18:0) + Coenzyme A; enzyme: 1-Acyl-sn-glycerol-3-phosphate acyltransferase epsilon (AGPAT5)
3. Cytidine triphosphate + PA(16:0/18:0) => Pyrophosphate + CDP-DG(16:0/18:0); enzyme: Phosphatidate cytidylyltransferase 2 (CDS2)
4. CDP-DG(16:0/18:0) + Glycerol 3-phosphate => PGP(16:0/18:0) + Cytidine monophosphate; enzyme: CDP-diacylglycerol--glycerol-3-phosphate 3-phosphatidyltransferase, mitochondrial (PGS1)

Proteins
Glycerol-3-phosphate dehydrogenase [NAD(+)], cytoplasmic (GPD1, P21695); 1-Acyl-sn-glycerol-3-phosphate acyltransferase epsilon (AGPAT5, Q9NUQ2); Phosphatidate cytidylyltransferase 2 (CDS2, O95674); CDP-diacylglycerol--glycerol-3-phosphate 3-phosphatidyltransferase, mitochondrial (PGS1, Q32NB8); Phosphatidylglycerophosphatase and protein-tyrosine phosphatase 1 (PTPMT1, Q8WUK0); Cardiolipin synthase (CRLS1, Q9UJA2); Glycerol-3-phosphate acyltransferase

Genes in the diagram
GPAM

Metabolites
CDP-DG(16:0/18:0); CDP-DG(16:1(9Z)/20:5(5Z,8Z,11Z,14Z,17Z)); Coenzyme A; Cytidine monophosphate; Cytidine triphosphate; Dihydroxyacetone phosphate; Glycerol 3-phosphate; Hydrogen Ion; LysoPA(16:0/0:0); NAD; NADH; PA(16:0/18:0); PG(16:0/16:0); PGP(16:0/18:0); Phosphate; Pyrophosphate; Stearoyl-CoA; Water

References
PMID 16678169, PMID 21173190, PMID 22409430, PMID 16460752, PMID 24549054, PMID 7772607, PMID 14702039, PMID 17974005